Pyruvate metabolism in Escherichia coli P0304816 11
Subsystem of AGORA2 Escherichia coli P0304816 11, a genome-scale metabolic model of Escherichia coli P0304816 11, version 2.01. It holds 24 reactions and 36 genes.

- Acetaldehyde + CoA + NAD+ <-> Acetyl-CoA + H+ + NADH in the cytosol. acetaldehyde dehydrogenase (acetylating) (EC 1.2.1.10), encoded by ECP030481611_RS09480 or ECP030481611_RS15735.
- Acetyl-CoA + Carboxybiotin-carboxyl-carrier protein -> Holocarboxylase (biotin covalent bound to Lys residue of apoC) + Malonyl-CoA in the cytosol. Acetyl-CoA:carbon-dioxide ligase (ADP-forming) (EC 6.4.1.2), encoded by ECP030481611_RS15130 and ECP030481611_RS03070.
- Acetyl-CoA + CO2 + Reduced ferredoxin <-> CoA + Oxidized ferredoxin + H+ + Pyruvate in the cytosol. Pyruvate-flavodoxin oxidoreductase (EC 1.2.7.-) (EC 1.2.7.1), encoded by ECP030481611_RS12315.
- D-lactate + NAD+ <-> H+ + NADH + Pyruvate in the cytosol. D-Lactate Dehydrogenase (EC 1.1.1.28), encoded by ECP030481611_RS14230 or ECP030481611_RS12300 or ECP030481611_RS14085.
- CoA + Pyruvate -> Acetyl-CoA + Formate in the cytosol. pyruvate formate lyase (EC 2.3.1.54), encoded by (ECP030481611_RS06565 or ECP030481611_RS23665 or ECP030481611_RS19525) or (ECP030481611_RS06570 or ECP030481611_RS23670 or ECP030481611_RS06980).
- Acetyl-CoA + phosphate <-> Acetyl phosphate + CoA in the cytosol. phosphotransacetylase (EC 2.3.1.8), encoded by ECP030481611_RS15035.
- Acetate + ATP <-> Acetyl phosphate + ADP in the cytosol. acetate kinase (EC 2.7.2.1), encoded by ECP030481611_RS19530 or ECP030481611_RS15030.
- Acetyl phosphate + H2O -> Acetate + H+ + phosphate in the cytosol. acylphosphatase (2) (EC 3.6.1.7), encoded by ECP030481611_RS07325.
- Formate + H+ -> CO2 + Hydrogen in the cytosol. Formate-hydrogen lyase (EC 1.2.1.2, 1.12.1.2), no gene assigned.
- H2O + Pyruvate + Ubiquinone-8 -> Acetate + CO2 + Ubiquinol-8 in the cytosol. pyruvate oxidase (EC 1.2.2.2), encoded by ECP030481611_RS06820.
- CO2 + NADH + Succinyl-CoA -> 2-Oxoglutarate + CoA + NAD+ in the cytosol. 2-Oxogluterate synthase (EC 1.2.4.2, 1.8.1.4, 2.3.1.61), encoded by ECP030481611_RS05905 or ECP030481611_RS05910.
- D-Glyceraldehyde + H+ + NADH <-> Glycerol + NAD+ in the cytosol. alcohol dehydrogenase (glycerol) (EC 1.1.1.1), encoded by ECP030481611_RS28920 or ECP030481611_RS03990 or ECP030481611_RS21675 or ECP030481611_RS09480 or ECP030481611_RS10455.
- H2O + (S)-lactaldehyde + NAD+ -> 2 H+ + L-lactate + NADH in the cytosol. Lactaldehyde Dehydrogenase (EC 1.2.1.22), encoded by ECP030481611_RS21670 or ECP030481611_RS12150.
- 2 Ferricytochrome c + L-lactate -> 2 Ferrocytochrome C + 2 H+ + Pyruvate in the cytosol. L-Lactate dehydrogenase, irreversible, encoded by ECP030481611_RS21795.
- L-lactate + Ubiquinone-8 -> Pyruvate + Ubiquinol-8 in the cytosol. L-Lactate dehydrogenase (ubiquinone) (EC 1.1.2.3), encoded by ECP030481611_RS21795.
- L-lactate + Menaquinone 8 -> Menaquinol 8 + Pyruvate in the cytosol. L-Lactate dehydrogenase (menaquinone) (EC 1.1.2.3), encoded by ECP030481611_RS21795.
- L-malate + NADP+ -> CO2 + NADPH + Pyruvate in the cytosol. Malic Enzyme (NADP) (EC 1.1.1.40), encoded by ECP030481611_RS15775.
- H+ + Oxaloacetate + phosphate <-> CO2 + H2O + Phosphoenolpyruvate in the cytosol. phosphoenolpyruvate carboxylase, reversible (EC 4.1.1.31), encoded by ECP030481611_RS23690.
- glycerone + Phosphoenolpyruvate -> Dihydroxyacetone phosphate + Pyruvate in the cytosol. Dihydroxyacetone phosphotransferase (EC 2.7.1.121), encoded by ECP030481611_RS09265 or ECP030481611_RS09265 or ECP030481611_RS09265 or ECP030481611_RS09270 or ECP030481611_RS09265 or ECP030481611_RS09275.
- Dihydroxyacetone phosphate -> methylglyoxal + phosphate in the cytosol. Methylglyoxal Synthase (EC 4.2.3.3), encoded by ECP030481611_RS07295.
- Reduced glutathione + methylglyoxal -> (R)-S-lactoylglutathionate(1-) in the cytosol. Lactoylglutathione Lyase (EC 4.4.1.5), encoded by ECP030481611_RS11295.
- H2O + (R)-S-lactoylglutathionate(1-) -> Reduced glutathione + H+ + D-lactate in the cytosol. Hydroxyacylglutathione Hydrolase (EC 3.1.2.6), encoded by ECP030481611_RS03265.
- 2 Ferricytochrome c + D-lactate -> 2 Ferrocytochrome C + 2 H+ + Pyruvate in the cytosol. D-Lactate dehydrogenase irreversible (EC 1.1.2.4, 1.1.2.5), encoded by ECP030481611_RS14085 or ECP030481611_RS12300 or ECP030481611_RS14230.
- D-lactate + Ubiquinone-8 -> Pyruvate + Ubiquinol-8 in the cytosol. D-lactate dehydrogenase (EC 1.1.2.4), encoded by ECP030481611_RS14230 or ECP030481611_RS14085 or ECP030481611_RS12300.

Genes: ECP030481611_RS09480, ECP030481611_RS15735, ECP030481611_RS15130, ECP030481611_RS03070, ECP030481611_RS19530, ECP030481611_RS15030, ECP030481611_RS07325, ECP030481611_RS05905, ECP030481611_RS05910, ECP030481611_RS28920, ECP030481611_RS03990, ECP030481611_RS21675, ECP030481611_RS10455, ECP030481611_RS09265, ECP030481611_RS09270, ECP030481611_RS09275, ECP030481611_RS14085, ECP030481611_RS12300, ECP030481611_RS14230, ECP030481611_RS03265, ECP030481611_RS21670, ECP030481611_RS12150, ECP030481611_RS11295, ECP030481611_RS21795, ECP030481611_RS15775, ECP030481611_RS07295, ECP030481611_RS06565, ECP030481611_RS23665, ECP030481611_RS19525, ECP030481611_RS06570, ECP030481611_RS23670, ECP030481611_RS06980, ECP030481611_RS12315, ECP030481611_RS06820, ECP030481611_RS23690, ECP030481611_RS15035